AGORA2 Bacillus atrophaeus C89: Arginine and proline metabolism
Organism: Bacillus atrophaeus C89
41 reactions and 54 genes.

- 1-Pyrroline-4-hydroxy-2-carboxylate + H2O + H+ ⇌ 2,5-Dioxopentanoate + Ammonium in the cytosol. 1-Pyrroline-4-hydroxy-2-carboxylate aminohydrolase (decyclizing) (EC 3.5.4.22), encoded by UY9_RS03685.
- 5-Deoxyadenosine + H2O → 5-deoxyribose + Adenine in the cytosol. 5-deoxyadenosine nuclosidase, no gene assigned.
- N(2)-acetyl-L-ornithine + Carbamoyl phosphate → N-Acetyl-L-citrulline + phosphate in the cytosol. N-acetylornithine carbamoyltransferase (EC 2.1.3.9), encoded by WP_003328728.1 or UY9_RS18500.
- N(2)-acetyl-L-ornithine + 2-Oxoglutarate ⇌ 2-acetamido-5-oxopentanoate + L-glutamate in the cytosol. acetylornithine transaminase (EC 2.6.1.11), encoded by 334727.3.2671_7.peg.
- ATP + L-glutamate → ADP + L-Glutamate 5-phosphate in the cytosol. glutamate 5-kinase (EC 2.7.2.11), encoded by 334727.3.1183.peg or 334727.3.2462.peg.
- L-Glutamate 5-phosphate + H+ + NADPH ⇌ L-Glutamate 5-semialdehyde + NADP+ + phosphate in the cytosol. Glutamate-5-semialdehyde dehydrogenase, reversible (EC 1.2.1.41), encoded by 334727.3.2461.peg.
- N(2)-acetyl-L-ornithine + L-glutamate ⇌ N-acetyl-L-glutamate(2-) + Ornithine in the cytosol. ornithine transacetylase (EC 2.3.1.35), encoded by 334727.3.4195_17.peg or 334727.3.958_17.peg.
- N-acetyl-L-glutamate(2-) + ATP → N-acetyl-L-gamma-glutamyl phosphate(3-) + ADP in the cytosol. acetylglutamate kinase (EC 2.7.2.8), encoded by 334727.3.2670_19_1.peg.
- 4-Aminobutanoate + L-arginine ⇌ 4-Guanidinobutanoate + Ornithine in the cytosol. L-Arginine:glycine amidinotransferase, encoded by UY9_RS07795.
- 2-Oxoglutarate + Ornithine → L-Glutamate 5-semialdehyde + L-glutamate in the cytosol. ornithine transaminase (EC 2.6.1.13), encoded by UY9_RS06160.
- S-Adenosyl-L-methionine + H+ → S-Adenosylmethioninamine + CO2 in the cytosol. Adenosylmethionine Decarboxylase (EC 4.1.1.50), encoded by UY9_RS00965.
- Allophanate + H2O + 3 H+ → 2 CO2 + 2 Ammonium in the cytosol. allophanate hydrolase (EC 3.5.1.54), encoded by UY9_RS15290 and UY9_RS15295.
- 4-Guanidinobutanamide + H2O → 4-Guanidinobutanoate + Ammonium in the cytosol. amidase (EC 3.5.1.4), encoded by UY9_RS11340.
- H2O + 2-Phenylacetamide → Ammonium + phenylacetate in the cytosol. amidase (EC 3.5.1.4), encoded by UY9_RS11340.
- Acetamide + H2O → Acetate + Ammonium in the cytosol. amidase (EC 3.5.1.4), encoded by UY9_RS11340.
- Acrylamide + H2O → acrylate + Ammonium in the cytosol. amidase (EC 3.5.1.4), encoded by UY9_RS11340.
- L-arginine + H+ → agmatinium(2+) + CO2 in the cytosol. arginine decarboxylase (EC 4.1.1.19), encoded by UY9_RS20350 or AAHT65_RS14735 [WP_003329126.1].
- agmatinium(2+) + H2O → Putrescine + Urea in the cytosol. agmatinase (EC 3.5.3.11), encoded by WP_003326487.1 or UY9_RS07605.
- Putrescine + Spermidine ⇌ trimethylenediaminium + Homospermidine in the cytosol. Spermidine:putrescine 4-aminobutyltransferase, encoded by WP_003327530.1 or UY9_RS12205.
- 2 Putrescine ⇌ Homospermidine + Ammonium in the cytosol. Putrescine:putrescine 4-aminobutyltransferase (ammonia-forming), encoded by UY9_RS12205 or WP_003327530.1.
- H2O + 2 H+ + Urea → CO2 + 2 Ammonium in the cytosol. urease (EC 3.5.1.5), encoded by UY9_RS08015 and UY9_RS08025 and UY9_RS08020.
- creatinine + H2O + H+ ⇌ N-Methylhydantoin + Ammonium in the cytosol. Creatinine iminohydrolase, encoded by UY9_RS03695.
- 2-Oxoglutarate + erythro-4-hydroxy-L-glutamate(1-) → 4-hydroxy-2-oxoglutarate(2-) + L-glutamate in the cytosol. L-Erythro-4-Hydroxyglutamate:2-Oxoglutarate Aminotransferase (EC 2.6.1.1), encoded by WP_003325641.1 or UY9_RS05920 or UY9_RS04140 or UY9_RS12715 or UY9_RS15880.
- 4-hydroxy-2-oxoglutarate(2-) ⇌ glyoxylate + Pyruvate in the cytosol. 2-dehydro-3-deoxy-phosphogluconate aldolase (EC 4.1.2.14), encoded by (UY9_RS04270 and UY9_RS04270) or UY9_RS04270.
- gamma-glutamyl-gamma-butyraldehyde + H2O + NADP+ ⇌ gamma-glutamyl-gamma aminobutyric acid + 2 H+ + NADPH in the cytosol. gamma-glutamyl-gamma aminobutyric acid dehydrogenase (EC 1.2.1.-), encoded by WP_003328886.1 or UY9_RS19275.
- gamma-glutamyl-gamma aminobutyric acid + H2O → 4-Aminobutanoate + L-glutamate in the cytosol. gamma-glutamyl-gamma-aminobutyric acid hydrolase (EC 3.5.1.94), encoded by WP_003325040.1.
- gamma-glutamyl-gamma-butyraldehyde + H2O + NAD+ ⇌ gamma-glutamyl-gamma aminobutyric acid + 2 H+ + NADH in the cytosol. Gamma-glutamyl-gamma aminobutyric acid dehydrogenase, NAD (EC 1.2.1.-), encoded by WP_003328886.1 or UY9_RS19275.
- 5-Methylthioadenosine + H2O → 5-Methylthio-D-ribose + Adenine in the cytosol. methylthioadenosine nucleosidase (EC 3.2.2.16), encoded by UY9_RS01900 and UY9_RS01900.
- 5-Methylthio-D-ribose + ATP → 5-Methylthio-5-deoxy-D-ribose 1-phosphate + ADP + H+ in the cytosol. 5-methylthioribose kinase (EC 2.7.1.100), encoded by UY9_RS11345 or WP_003327325.1.
- 5-Methylthio-5-deoxy-D-ribose 1-phosphate ⇌ 5-Methylthio-5-deoxy-D-ribulose 1-phosphate in the cytosol. 5-Methylthioribose-1-Phosphate Isomerase (EC 5.3.1.23), encoded by UY9_RS11350.
- 5-Methylthio-5-deoxy-D-ribulose 1-phosphate → 2,3-diketo-5-methylthio-1-phosphopentane + H2O in the cytosol. 5-Methylthio-5-Deoxy-D-Ribulose 1-Phosphate Dehydratase (EC 4.2.1.109), encoded by UY9_RS11320 or WP_003327320.1.
- L-arginine + H+ + NADPH + O2 → H2O + NADP+ + N-(omega)-Hydroxyarginine in the cytosol. Nitric Oxide Synthase (Intermediate Forming) (EC 1.14.13.39), encoded by UY9_RS17670 or WP_003328621.1.
- NADPH + 2 N-(omega)-Hydroxyarginine + 2 O2 → 2 L-citrulline + 2 H2O + H+ + NADP+ + 2 Nitric oxide in the cytosol. N-(omega)-Hydroxyarginine,NADPH:oxygen oxidoreductase (nitric-oxide-forming) (EC 1.14.13.165), encoded by UY9_RS17670 or WP_003328621.1.
- NADP+ + L-proline ⇌ 1-Pyrroline-5-carboxylate + 2 H+ + NADPH in the cytosol. L-ProlineNADP+ 5-oxidoreductase (EC 1.5.1.2), encoded by UY9_RS11705 or (UY9_RS03020 or WP_003327412.1 or WP_003326001.1 or UY9_RS05625 or WP_003325531.1) or UY9_RS02115.
- NAD+ + L-proline → 1-Pyrroline-5-carboxylate + 2 H+ + NADH in the cytosol. L-ProlineNAD+ 5-Oxidoreductase (EC 1.5.1.2, 1.5.99.8), encoded by UY9_RS11705 or (WP_003325531.1 or WP_003326001.1 or WP_003327412.1 or UY9_RS05625 or UY9_RS03020).
- FAD + L-proline → 1-Pyrroline-5-carboxylate + FADH2 + H+ in the cytosol. Proline Dehydrogenase (EC 1.5.-.-, 1.5.99.8), encoded by UY9_RS14705 or UY9_RS09890.
- Acetyl-CoA + Spermidine → N(1)-acetylspermidinium(2+) + CoA + H+ in the cytosol. Spermidine acetyltransferase (EC 2.3.1.57), encoded by speG [WP_003326814.1] or UY9_RS09075.
- Acetyl-CoA + Spermidine → CoA + H+ + N(8)-acetylspermidinium(2+) in the cytosol. Spermidine acetyltransferase (N8) (EC 2.3.1.57, 2.6.1.29), encoded by speG [WP_003326814.1] or UY9_RS09075.
- L-1-Pyrroline-3-hydroxy-5-carboxylate + 2 H+ + NADH ⇌ trans-4-hydroxy-L-proline + NAD+ in the cytosol. L-hydroxyproline oxidase (NAD), reversible (EC 1.5.1.2, 1.5.1.12), encoded by UY9_RS11705.
- L-1-Pyrroline-3-hydroxy-5-carboxylate + 2 H+ + NADPH ⇌ trans-4-hydroxy-L-proline + NADP+ in the cytosol. L-hydroxyproline oxidase (NADP), reversible (EC 1.5.1.2, 1.5.1.12), encoded by UY9_RS11705.
- trans-4-hydroxy-L-proline + FAD → L-1-Pyrroline-3-hydroxy-5-carboxylate + FADH2 + H+ in the cytosol. Proline dehydrogenase (trans-4-Hydroxy-L-proline), irreversible, encoded by UY9_RS14705 or UY9_RS09890.